Glutathione metabolism in Phenylobacterium zucineum (strain HLK1)
Subsystem of Path2Models BMID000000141376, a genome-scale metabolic model of Phenylobacterium zucineum (strain HLK1). It holds 15 reactions and 28 genes.
The model assigns no subsystems; reactions are grouped by the KEGG pathway of their KEGG reaction, so a group may be only a fragment of its pathway. Arrows are two-way because the pipeline did not curate directions.

1. D-glucose-6-phosphate:NADP+ 1-oxidoreductase (MNXR2456_i), EC 1.1.1.49
   H(+) + 6-O-phosphono-D-glucono-1,5-lactone + NADPH <=> NADP(+) + beta-D-glucose 6-phosphate(2-)  (intracellular)
   Genes: PHZ_c3256

2. 6-phospho-D-gluconate:NADP+ 2-oxidoreductase (decarboxylating) (MNXR2793_i), EC 1.1.1.-, 1.1.1.44
   CO(2) + D-ribulose 5-phosphate(2-) + NADPH <=> 6-phosphonatooxy-D-gluconate + NADP(+)  (intracellular)
   Genes: PHZ_p0183

3. Isocitrate:NADP+ oxidoreductase (decarboxylating) (MNXR31729_i), EC 1.1.1.42
   CO(2) + 2-oxoglutarate + NADPH <=> NADP(+) + isocitrate(3-)  (intracellular)
   Genes: PHZ_c0989

4. glutathione:NADP+ oxidoreductase (MNXR2826_i), EC 1.6.4.2, 1.8.1.7
   H(+) + glutathione disulfide(2-) + NADPH <=> NADP(+) + 2 glutathione  (intracellular)
   Genes: PHZ_c1498 or PHZ_c1988

5. glutathione:hydrogen-peroxide oxidoreductase (MNXR2828_i), EC 1.11.1.9
   hydrogen peroxide + 2 glutathione <=> glutathione disulfide(2-) + 2 H2O  (intracellular)
   Genes: PHZ_c1740 or PHZ_c1981

6. gamma-L-glutamyl-L-cysteine:glycine ligase (ADP-forming) (MNXR2832_i), EC 6.3.2.3
   H(+) + glutathione + ADP + phosphate <=> glycine + ATP + L-gamma-glutamyl-L-cysteinate(1-)  (intracellular)
   Genes: PHZ_c3479

7. L-glutamate:L-cysteine gamma-ligase (ADP-forming) (MNXR32879_i), EC 6.3.2.2
   H(+) + L-gamma-glutamyl-L-cysteinate(1-) + ADP + phosphate <=> ATP + L-cysteine zwitterion + L-glutamate  (intracellular)
   Genes: PHZ_c0536

8. L-cysteinylglycine dipeptidase (MNXR718_i), EC 3.4.11.1, 3.4.11.2, 3.4.11.23, 3.4.13.-, 3.4.13.18, 3.4.13.3
   H2O + L-cysteinylglycine <=> glycine + L-cysteine zwitterion  (intracellular)
   Genes: PHZ_c2680 or PHZ_c0358 or PHZ_c0524 or PHZ_c1704

9. R04951 (MNXR15854_i), EC 3.4.11.1, 3.4.11.2, 3.4.11.23, 3.4.13.-
   H2O + R-S-Cysteinylglycine <=> S-alkyl-L-cysteine + glycine  (intracellular)
   Genes: PHZ_c2680 or PHZ_c0358 or PHZ_c0524 or PHZ_c1704

10. (5-Glutamyl)-peptide:amino-acid 5-glutamyltransferase (MNXR48635_i), EC 2.3.2.2
   H2O + R-S-Glutathione <=> H(+) + R-S-Cysteinylglycine + L-glutamate  (intracellular)
   Genes: PHZ_c0446 or PHZ_c0523

11. glutathione gamma-glutamylaminopeptidase (MNXR31648_i), EC 2.3.2.2, 3.4.11.4, 3.4.19.13
   H2O + glutathione <=> L-cysteinylglycine + L-glutamate  (intracellular)
   Genes: PHZ_c0446 or PHZ_c0523

12. glutathione:L-amino-acid 5-glutamyltransferase (MNXR54737_i), EC 2.3.2.2
   H(+) + an L-amino acid + glutathione <=> 5-L-glutamyl amino acid + L-cysteinylglycine  (intracellular)
   Genes: PHZ_c0446 or PHZ_c0523

13. 5-oxo-L-proline amidohydrolase (ATP-hydrolysing) (MNXR33124_i), EC 3.5.2.9
   2 H2O + ATP + 5-oxo-L-prolinate <=> H(+) + ADP + L-glutamate + phosphate  (intracellular)
   Genes: PHZ_c0802

14. RX:glutathione R-transferase (MNXR51629_i), EC 2.5.1.18
   hexyl group + R-S-Glutathione <=> glutathione + RX  (intracellular)
   Genes: PHZ_c0945 or PHZ_c1025 or PHZ_c1972 or PHZ_c2036 or PHZ_c2592 or PHZ_c2630 or PHZ_c2908 or PHZ_c3144 or PHZ_c3339 or PHZ_c3420 or PHZ_p0285

15. L-ornithine carboxy-lyase (putrescine-forming) (MNXR3986_i), EC 4.1.1.17
   H(+) + L-ornithinium(1+) <=> putrescine + CO(2)  (intracellular)
   Genes: PHZ_c3319